Chlorocyclohexane and chlorobenzene degradation in Bacteroides cellulosilyticus
Subsystem of 246787.511 (emmamglass/ProbioticsAndWomensHealth), a genome-scale metabolic model of Bacteroides cellulosilyticus. It holds 11 reactions and 8 genes.
The model file names no subsystems; reactions are grouped by the subsystem or pathway that their identifiers have in BiGG, VMH, KEGG or MetaCyc, so a group may be only a fragment of its pathway.
Gene identifiers with a prefix, such as thc:TCCBUS3UF1_17280, appear to be sequence matches in KEGG and can belong to other species.

1. 4-carboxymethylenebut-2-en-4-olide lactonohydrolase (rxn38509_c), EC 3.1.1.45
   trans-4-Carboxymethylenebut-2-en-4-olide + H2O ⇌ Maleylacetate + H+  (cytosol)
   Genes: thc:TCCBUS3UF1_17280 or dpg:DESPIGER_0862 or lgl:AO203_08880 or agv:OJF2_09850 or llu:AKJ09_01258

2. 4-Carboxymethylenebut-2-en-4-olide lactonohydrolase (rxn38059_c), EC 3.1.1.45
   4-Carboxymethylenebut-2-en-4-olide + H2O ⇌ H+ + Maleylacetate  (cytosol)
   Genes: thc:TCCBUS3UF1_17280 or dpg:DESPIGER_0862 or lgl:AO203_08880 or agv:OJF2_09850 or llu:AKJ09_01258

3. 4-carboxymethylenebut-2-en-4-olide lactonohydrolase (rxn04650_c), EC 3.1.1.45
   2,5-Dichloro-carboxymethylenebut-2-en-4-olide + H2O → 2,5-Dichloro-4-oxohex-2-enedioate + H+  (cytosol)
   Genes: thc:TCCBUS3UF1_17280 or dpg:DESPIGER_0862 or lgl:AO203_08880 or agv:OJF2_09850 or llu:AKJ09_01258

4. 2,3,5-trichlorodienelactone lactonohydrolase (rxn15998_c), EC 3.1.1.45
   2,3,5-Trichlorodienelactone + H2O → 2,3,5-Trichloromaleylacetate + H+  (cytosol)
   Genes: thc:TCCBUS3UF1_17280 or dpg:DESPIGER_0862 or lgl:AO203_08880 or agv:OJF2_09850 or llu:AKJ09_01258

5. 1,3,4,6-Tetrachloro-1,4-cyclohexadiene chlorohydrolase (rxn20040_c), EC 3.8.1.5
   1,3,4,6-Tetrachloro-1,4-cyclohexadiene + H2O ⇌ H+ + Cl- + 2,4,5-Trichloro-2,5-cyclohexadiene-1-ol  (cytosol)
   Genes: dia:Dtpsy_1592

6. LINB2-RXN (rxn20041_c), EC 3.8.1.5
   2,4,5-Trichloro-2,5-cyclohexadiene-1-ol + H2O ⇌ Cl- + 2,5-Dichloro-2,5-cyclohexadiene-1,4-diol + H+  (cytosol)
   Genes: dia:Dtpsy_1592

7. beta-hexachlorocyclohexane halidohydrolase (rxn07484_c), EC 3.8.1.5
   beta-BHC + H2O ⇌ beta-2,3,4,5,6-Pentachlorocyclohexanol + H+ + Cl-  (cytosol)
   Genes: dia:Dtpsy_1592

8. beta-2,3,4,5,6-Pentachlorocyclohexanol halidohydrolase (rxn07485_c), EC 3.8.1.5
   H2O + beta-2,3,4,5,6-Pentachlorocyclohexanol ⇌ beta-2,3,5,6-Tetrachloro-1,4-cyclohexanediol + H+ + Cl-  (cytosol)
   Genes: dia:Dtpsy_1592

9. rxn03691 (rxn03691_c), EC 5.5.1.1
   3-Chloro-cis,cis-muconate + H+ ⇌ Protoanemonin + CO2 + Cl-  (cytosol)
   Genes: rjg:CCGE525_23665

10. Protoanemonin lactonohydrolase (rxn03800_c), EC 3.1.1.45
   Protoanemonin + H2O ⇌ cis-Acetylacrylate + H+  (cytosol)
   Genes: thc:TCCBUS3UF1_17280 or dpg:DESPIGER_0862 or lgl:AO203_08880 or agv:OJF2_09850 or llu:AKJ09_01258

11. rxn03706 (rxn03706_c), EC 1.13.11.2
   4-Chlorocatechol + O2 → 5-Chloro-2-hydroxymuconic semialdehyde + H+  (cytosol)
   Genes: sdj:NCTC13534_00262

Genes: thc:TCCBUS3UF1_17280, dpg:DESPIGER_0862, lgl:AO203_08880, agv:OJF2_09850, llu:AKJ09_01258, dia:Dtpsy_1592, sdj:NCTC13534_00262, rjg:CCGE525_23665